AGORA2 Enterococcus faecalis SF28073: Vitamin B6 metabolism
Organism: Enterococcus faecalis SF28073
3 reactions and 3 genes.

- H2O + O-Phospho-4-hydroxy-L-threonine -> 4-Hydroxy-L-threonine + phosphate in the cytosol. 4-Hydroxy-L-threonine synthase (EC 4.2.3.1), encoded by UCM_RS10245.
- 4-Phospho-D-erythronate + NAD+ <-> H+ + NADH + 2-Oxo-3-hydroxy-4-phosphobutanoate in the cytosol. Erythronate 4-phosphate (4per) dehydrogenase (EC 1.1.1.290), encoded by 1158624.3.2431_4.peg or 1158624.3.2707_4.peg.
- ATP + Pyridoxal -> ADP + H+ + Pyridoxal 5-phosphate in the cytosol. Pyridoxal Kinase (EC 2.7.1.35), no gene assigned.